Butanoate metabolism in Shigella flexneri K 272
Subsystem of AGORA2 Shigella flexneri K 272, a genome-scale metabolic model of Shigella flexneri K 272, version 2.01. It holds 4 reactions and 3 genes.

1. (S)-3-Hydroxybutanoyl-coa[c] 3-epimerase (3HBCOAE), EC 5.1.2.3
   (S)-3-hydroxybutanoyl-CoA(4-) <-> (R)-3-hydroxybutanoyl-CoA(4-)  (cytosol)
   Genes: SFK272_RS15140

2. Acetyl-CoA:acetoacetyl-CoA transferase, reversible (ACACCTr), EC 2.8.3.8
   Acetoacetyl-CoA + Acetate <-> Acetoacetate + Acetyl-CoA  (cytosol)
   Genes: SFK272_RS11560 and SFK272_RS11560

3. Acetyl-CoA:butyrate-CoA transferase, reversible (BUTCTr), EC 2.8.3.8
   Acetate + Butanoyl-CoA <-> Acetyl-CoA + Butyrate  (cytosol)
   Genes: SFK272_RS11560 and SFK272_RS11560

4. acyl-CoA dehydrogenase (butanoyl-CoA) (ACOAD1), EC 1.3.8.1
   crotonoyl-CoA(4-) + H+ + NADH <-> Butanoyl-CoA + NAD+  (cytosol)
   Genes: SFK272_RS02840

Genes: SFK272_RS15140, SFK272_RS11560, SFK272_RS02840